Ubiquinone Biosynthesis in an organism or community that the file does not name
Subsystem of iPP668 (opencobra/m_model_collection), a genome-scale metabolic model of an organism or community that the file does not name. It holds 5 reactions.
The model file names no subsystems; reactions are grouped by the subsystem or pathway that their identifiers have in BiGG, VMH, KEGG or MetaCyc, so a group may be only a fragment of its pathway.

1. 3  4 hydroxyphenyl  lactate formation (34HPLFM), EC 1.1.1.222, 1.1.1.237
   34hpp + nadh + h -> nad + 34hpl  (mitochondria)

2. 4 hydroxycinnamate formation (T4HCINNMFM), EC 4.2.1.-
   34hpl -> T4hcinnm + h2o  (mitochondria)

3. P coumaroyl CoA formation (COUCOAFm), EC 6.2.1.12
   coa + atp + T4hcinnm -> coucoa + amp + ppi  (mitochondria)

4. 4 hydroxybenzoyl CoA formation (4HBZCOAFm)
   coucoa + coa + nad + h2o -> nadh + 4hbzcoa + h + accoa  (mitochondria)

5. 4 hydroxybenzoate formation (4HBZFm), EC 3.1.2.23
   4hbzcoa + h2o -> coa + 4hbz + h  (mitochondria)